Lactobacillus plantarum strain RI-189 (Tjmoutinho/Lactobacillus): Thiamine metabolism
Organism: Lactiplantibacillus plantarum
8 reactions and 7 genes.
The model file names no subsystems; reactions are grouped by the subsystem or pathway that their identifiers have in BiGG, VMH, KEGG or MetaCyc, so a group may be only a fragment of its pathway.

1. ATP:thiamine diphosphotransferase (rxn00440_c), EC 2.7.6.2
   ATP + Thiamin <-> AMP + TPP + H+  (cytosol)
   Genes: 1590_._362_._peg_._1543

2. ATP:thiamin-phosphate phosphotransferase (rxn00438_c), EC 2.7.4.16
   ATP + H+ + Thiamine phosphate <-> ADP + TPP  (cytosol)
   Genes: 1590_._362_._peg_._1045

3. Thiamin hydrolase (rxn01537_c), EC 3.5.99.2
   H2O + Thiamin -> H+ + Toxopyrimidine + 4-Methyl-5--2-hydroxyethyl-thiazole  (cytosol)
   Genes: 1590_._362_._peg_._307

4. ATP:4-amino-5-hydroxymethyl-2-methylpyrimidine 5-phosphotransferase (rxn02484_c), EC 2.7.1.49
   ATP + Toxopyrimidine <-> ADP + H+ + 4-Amino-5-phosphomethyl-2-methylpyrimidine  (cytosol)
   Genes: 1590_._362_._peg_._401

5. ATP:4-amino-2-methyl-5-phosphomethylpyrimidine phosphotransferase (rxn03108_c), EC 2.7.4.7
   ATP + H+ + 4-Amino-5-phosphomethyl-2-methylpyrimidine <-> ADP + 4-Amino-2-methyl-5-diphosphomethylpyrimidine  (cytosol)
   Genes: 1590_._362_._peg_._401

6. 2-methyl-4-amino-5-hydroxymethylpyrimidine-diphosphate:4-methyl-5-(2-phosphoethyl)-thiazole 2-methyl-4-aminopyridine-5-methenyltransferase (rxn02305_c), EC 2.5.1.3
   4-Methyl-5--2-phosphoethyl-thiazole + 4-Amino-2-methyl-5-diphosphomethylpyrimidine <-> PPi + Thiamine phosphate  (cytosol)
   Genes: 1590_._362_._peg_._400

7. ATP:4-methyl-5-(2-hydroxyethyl)-thiazole 2-phosphotransferase (rxn03075_c), EC 2.7.1.50
   ATP + 4-Methyl-5--2-hydroxyethyl-thiazole <-> ADP + H+ + 4-Methyl-5--2-phosphoethyl-thiazole  (cytosol)
   Genes: 1590_._362_._peg_._402

8. 1-Deoxy-D-xylulose-5-phosphate pyruvate-lyase (carboxylating) (rxn03909_c), EC 2.2.1.7
   Pyruvate + H+ + Glyceraldehyde3-phosphate -> CO2 + 1-deoxy-D-xylulose5-phosphate  (cytosol)
   Genes: 1590_._362_._peg_._676